AGORA2 Pediococcus pentosaceus ATCC 25745: Cholesterol metabolism
Organism: Pediococcus pentosaceus ATCC 25745
4 reactions and 2 genes.
Reactions are grouped by the subsystem they have in other AGORA2 strains.

1. Dimethylallyltranstransferase, EC 2.5.1.1
   Dimethylallyl diphosphate + Isopentenyl diphosphate → Geranyl diphosphate + Diphosphate  (cytoplasm)
   Genes: g.647.peg.1683 and unknown gene and g.647.peg.1683 and g.647.peg.1683

2. Geranyltranstransferase, EC 2.5.1.10
   Geranyl diphosphate + Isopentenyl diphosphate → Farnesyl diphosphate + Diphosphate  (cytoplasm)
   Genes: (unknown gene and g.647.peg.1683 and g.647.peg.1683 and g.647.peg.1683) or g.647.peg.1683

3. Farnesyltranstransferase, EC 2.5.1.29
   Farnesyl diphosphate + Isopentenyl diphosphate → 2-trans,6-trans,10-trans-geranylgeranyl diphosphate(3-) + Diphosphate  (cytoplasm)
   Genes: g.647.peg.1683

4. Farnesyltranstransferase (Trans, Trans, Cis-Geranylgeranyl Diphosphate-Generating), EC 2.5.1.-
   Farnesyl diphosphate + Isopentenyl diphosphate → Diphosphate + trans,trans,cis-Geranylgeranyl diphosphate  (cytoplasm)
   Genes: g.647.peg.1395